One subsystem of Path2Models BMID000000142783, a genome-scale metabolic model of Listeria monocytogenes SLCC2755: 2 reactions and 2 genes.
The model assigns no subsystems; reactions are grouped by the KEGG pathway of their KEGG reaction, so a group may be only a fragment of its pathway. Arrows are two-way because the pipeline did not curate directions.

1. R07771, EC 2.7.7.63
   AMP + a [lipoyl-carrier protein] N6-lipoyl-L-lysine <-> lipoyl-AMP(1-) + apoprotein  (intracellular)
   Genes: LMOSLCC2755_0765 or LMOSLCC2755_0932
   KEGG R07771

2. ATP:lipoate adenylyltransferase, EC 2.7.7.63
   H(+) + lipoate + ATP <-> diphosphate(3-) + lipoyl-AMP(1-)  (intracellular)
   Genes: LMOSLCC2755_0765 or LMOSLCC2755_0932
   KEGG R07770

Subsystem: Lipoic acid metabolism